Pathway: Acarbose and validamycin biosynthesis - Yersinia enterocolitica subsp. enterocolitica 8081 (serotype 0:8)
KEGG pathway yen00525
Organism: Yersinia enterocolitica subsp. enterocolitica 8081 (serotype 0:8) (Prokaryotes > Bacteria > Enterobacteria > Yersinia)
The steps and any description are KEGG's general ones. This genome's genes are matched to them by orthology.
Class: Metabolism > Biosynthesis of other secondary metabolites

## Reactions
* D-Glucose 1-phosphate => dTDP-glucose. dTTP + D-Glucose 1-phosphate <=> Diphosphate + dTDP-glucose (R02328, EC 2.7.7.24). Catalysed by glucose-1-phosphate thymidylyltransferase: rffH (YE0174).
* dTDP-glucose => dTDP-4-oxo-6-deoxy-D-glucose. dTDP-glucose <=> dTDP-4-oxo-6-deoxy-D-glucose + H2O (R06513, EC 4.2.1.46). Catalysed by dTDP-glucose 4,6-dehydratase: rffG (YE0173).
